Path2Models BMID000000142487: Biosynthesis of ansamycins
Organism: Escherichia coli (strain ATCC 55124 / KO11)
1 reaction and 2 genes.
The model assigns no subsystems; reactions are grouped by the KEGG pathway of their KEGG reaction, so a group may be only a fragment of its pathway. Arrows are two-way because the pipeline did not curate directions.

1. sedoheptulose-7-phosphate:D-glyceraldehyde-3-phosphate glycolaldehydetransferase (MNXR60191_i), EC 2.2.1.-, 2.2.1.1
   sedoheptulose 7-phosphate(2-) + 1-deoxy-1-imino-D-erythrose 4-phosphate <=> 3-amino-3-deoxy-D-fructose 6-phosphate + D-ribose 5-phosphate  (intracellular)
   Genes: KO11_08075 or KO11_10535
   KEGG R06590